ecoli_k12_genome (kshitijtandon/fisabio-gapseq-workshop): nitrate reduction IX (dissimilatory)
Organism: an organism or community that the file does not name
8 reactions and 9 genes.

reaction | equation | compartment | EC | gene rule | PMID
glycerol-3-phosphate dehydrogenase (menaquinone 7) | Glycerol-3-phosphate + Menaquinone 7 → Glycerone-phosphate + mql7 | cytosol | 1.1.5.3 | NP_416744.1 and NP_416745.1 and NP_416746.1 | -
sn-glycerol 3-phosphate:ubiquinone-8 oxidoreductase | Glycerol-3-phosphate + Ubiquinone-8 → Glycerone-phosphate + Ubiquinol-8 | cytosol | 1.1.5.3 | NP_416744.1 and NP_416745.1 and NP_416746.1 | -
glycerol-3-phosphate dehydrogenase (menaquinone-8) | Glycerol-3-phosphate + Menaquinone 8 → Glycerone-phosphate + Menaquinol 8 | cytosol | 1.1.5.3 | NP_416744.1 and NP_416745.1 and NP_416746.1 | -
anaerobic glycerol-3-phosphate dehydrogenase | Glycerol-3-phosphate + 2-Demethylmenaquinone 8 → Glycerone-phosphate + 2-Demethylmenaquinol 8 | cytosol | 1.1.5.3 | NP_416744.1 and NP_416745.1 and NP_416746.1 | -
NarA | Nitrate + Ubiquinol-8 → H2O + Nitrite + Ubiquinone-8 | cytosol | 1.7.5.1 | (NP_415742.1 or NP_415985.1) and (NP_415743.1 or NP_415984.1) and (NP_415745.1 or NP_415982.1) | -
glycerol-3-phosphate dehydrogenase (methylmenaquinone 7) | Glycerol-3-phosphate + methylmenaquinone 7 → Glycerone-phosphate + methymenaquinol 7 | cytosol | 1.1.5.3 | NP_416744.1 and NP_416745.1 and NP_416746.1 | -
sn-glycerol 3-phosphate:ubiquinone oxidoreductase | Glycerol-3-phosphate + Q → Glycerone-phosphate + QH2 | cytosol | 1.1.5.3 | NP_416744.1 and NP_416745.1 and NP_416746.1 | -
sn-glycerol 3-phosphate:quinone oxidoreductase | Glycerol-3-phosphate + Chinone → Glycerone-phosphate + Quinol | cytosol | 1.1.5.3 | NP_416744.1 and NP_416745.1 and NP_416746.1 | -